EMBL GEMs Stenotrophomonas rhizophila QL P4: Alanine and Aspartate Metabolism
Organism: Stenotrophomonas rhizophila QL P4
6 reactions and 9 genes.
The model file names no subsystems; reactions are grouped by the subsystem or pathway that their identifiers have in BiGG, VMH, KEGG or MetaCyc, so a group may be only a fragment of its pathway.

reaction | equation | compartment | EC | gene rule | PMID
ALAR: Alanine racemase | L-Alanine <-> D-Alanine | cytosol | 5.1.1.1 | WP_068848970.1 | -
DAAD: D-Amino acid dehydrogenase | D-Alanine + FAD + H2O -> FADH2 + Ammonium + Pyruvate | cytosol | 1.4.99.1 | WP_068848968.1 | -
ALATA_L: L-alanine transaminase | 2-Oxoglutarate + L-Alanine <-> L-Glutamate + Pyruvate | cytosol | 2.6.1.2 | WP_068853968.1 or WP_068854068.1 or WP_068854536.1 | -
ASPTA: Aspartate transaminase | 2-Oxoglutarate + L-Aspartate <-> L-Glutamate + Oxaloacetate | cytosol | 2.6.1.1 | WP_068853117.1 or WP_068853968.1 or WP_068854068.1 or WP_068854536.1 | -
ASNN: L-asparaginase | L-Asparagine + H2O -> L-Aspartate + Ammonium | cytosol | 3.5.1.38 | WP_068854552.1 | -
ASNS1: Asparagine synthase (glutamine-hydrolysing) | L-Aspartate + ATP + L-Glutamine + H2O -> AMP + L-Asparagine + L-Glutamate + H+ + Diphosphate | cytosol | 6.3.5.4 | WP_068850533.1 or WP_068853000.1 | -

Genes: WP_068848970.1, WP_068853968.1, WP_068854068.1, WP_068854536.1, WP_068854552.1, WP_068850533.1, WP_068853000.1, WP_068853117.1, WP_068848968.1